# Metabolic pathways - Neorhizobium sp. NCHU2750 (part 9 of 9)
KEGG pathway nen01100
Organism: Neorhizobium sp. NCHU2750 (Prokaryotes > Bacteria > Alphaproteobacteria > Neorhizobium)
Genes are placed on KEGG's reference pathway by orthology. The organism may not use every step.

Further reactions
Nicotinamide D-ribonucleotide <=> Nicotinate D-ribonucleotide. Nicotinamide D-ribonucleotide + H2O <=> Nicotinate D-ribonucleotide + Ammonia (R02322, EC 3.5.1.42). Catalysed by nicotinamide-nucleotide amidase: cinA (NCHU2750_19870).
L-Rhamnose <=> L-Rhamnulose (R02437, EC 5.3.1.14). Catalysed by L-rhamnose isomerase / sugar isomerase: rhaA (NCHU2750_49910).
L-Rhamnonate <=> 2-Dehydro-3-deoxy-L-rhamnonate. L-Rhamnonate <=> 2-Dehydro-3-deoxy-L-rhamnonate + H2O (R03774, EC 4.2.1.90). Catalysed by L-rhamnonate dehydratase: NCHU2750_33990.
2-Dehydro-3-deoxy-L-rhamnonate <=> 2,4-Diketo-3-deoxy-L-fuconate. 2-Dehydro-3-deoxy-L-rhamnonate + NAD+ <=> 2,4-Diketo-3-deoxy-L-fuconate + NADH + H+ (R11339, EC 1.1.1.401). Catalysed by 2-dehydro-3-deoxy-L-rhamnonate dehydrogenase (NAD+): fabG (NCHU2750_48930).
Deoxycytidine <=> Deoxyuridine. Deoxycytidine + H2O <=> Deoxyuridine + Ammonia (R02485, EC 3.5.4.5). Catalysed by cytidine deaminase: cdd.
Deoxyuridine <=> dUMP. ATP + Deoxyuridine <=> ADP + dUMP (R02099, EC 2.7.1.21). Catalysed by thymidine kinase: tdk.
Deoxyuridine <=> dUMP. dUMP + H2O <=> Deoxyuridine + Orthophosphate (R02102, EC 3.1.3.5, 3.1.3.89). Catalysed by 5'/3'-nucleotidase: surE; 5'-nucleotidase: NCHU2750_09350; 5'-nucleotidase / UDP-sugar diphosphatase: NCHU2750_27610.
Deoxyuridine <=> Uracil. Deoxyuridine + Orthophosphate <=> Uracil + 2-Deoxy-D-ribose 1-phosphate (R02484, EC 2.4.2.4, 2.4.2.1). Catalysed by thymidine phosphorylase: deoA; purine-nucleoside phosphorylase: punA.
(R)-Lactaldehyde <=> Methylglyoxal. (R)-Lactaldehyde + NAD+ <=> Methylglyoxal + NADH + H+ (R02527, EC 1.1.1.79). Catalysed by glyoxylate/hydroxypyruvate reductase: ghrA.
(R)-S-Lactoylglutathione <=> Methylglyoxal. (R)-S-Lactoylglutathione <=> Glutathione + Methylglyoxal (R02530, EC 4.4.1.5). Catalysed by lactoylglutathione lyase: gloA (NCHU2750_09130), gloA (NCHU2750_15660), gloA (NCHU2750_26430), gloA (NCHU2750_49170).
beta-D-Fructose 6-phosphate <=> alpha-D-Glucose 6-phosphate. alpha-D-Glucose 6-phosphate <=> beta-D-Fructose 6-phosphate (R02740, EC 5.3.1.9). Catalysed by glucose-6-phosphate isomerase: pgi.
2-Deoxy-D-ribose 1-phosphate <=> 2-Deoxy-D-ribose 5-phosphate (R02749, EC 5.4.2.7). Catalysed by phosphopentomutase: deoB.
2-Deoxy-D-ribose 5-phosphate <=> D-Glyceraldehyde 3-phosphate. 2-Deoxy-D-ribose 5-phosphate <=> D-Glyceraldehyde 3-phosphate + Acetaldehyde (R01066, EC 4.1.2.4). Catalysed by deoxyribose-phosphate aldolase: deoC (NCHU2750_39740).
2-Deoxy-D-ribose 5-phosphate <=> Deoxyribose. 2-Deoxy-D-ribose 5-phosphate + ADP <=> Deoxyribose + ATP (R02750, EC 2.7.1.15). Catalysed by ribokinase: rbsK.
3-Oxoacyl-[acyl-carrier protein] <=> (3R)-3-Hydroxyacyl-[acyl-carrier protein]. (3R)-3-Hydroxyacyl-[acyl-carrier protein] + NADP+ <=> 3-Oxoacyl-[acyl-carrier protein] + NADPH + H+ (R02767, EC 1.1.1.100). Catalysed by 3-oxoacyl-[acyl-carrier protein] reductase: NCHU2750_04290, fabG, NCHU2750_58030.
(3R)-3-Hydroxyacyl-[acyl-carrier protein] <=> trans-2,3-Dehydroacyl-[acyl-carrier protein]. (3R)-3-Hydroxyacyl-[acyl-carrier protein] <=> trans-2,3-Dehydroacyl-[acyl-carrier protein] + H2O (R10208, EC 4.2.1.59). Catalysed by 3-hydroxyacyl-[acyl-carrier protein] dehydratase / trans-2-decenoyl-[acyl-carrier protein] isomerase: fabA; 3-hydroxyacyl-[acyl-carrier-protein] dehydratase: fabZ.
UDP-N-acetylmuramoyl-L-alanine <=> UDP-N-acetylmuramoyl-L-alanyl-D-glutamate. ATP + UDP-N-acetylmuramoyl-L-alanine + D-Glutamate <=> ADP + Orthophosphate + UDP-N-acetylmuramoyl-L-alanyl-D-glutamate (R02783, EC 6.3.2.9). Catalysed by UDP-N-acetylmuramoylalanine--D-glutamate ligase: murD (NCHU2750_14820).
UDP-N-acetylmuramoyl-L-alanyl-gamma-D-glutamyl-L-lysine <=> UDPMurNAc(oyl-L-Ala-D-gamma-Glu-L-Lys-D-Ala-D-Ala). ATP + UDP-N-acetylmuramoyl-L-alanyl-gamma-D-glutamyl-L-lysine + D-Alanyl-D-alanine <=> ADP + Orthophosphate + UDPMurNAc(oyl-L-Ala-D-gamma-Glu-L-Lys-D-Ala-D-Ala) (R04573, EC 6.3.2.10). Catalysed by UDP-N-acetylmuramoyl-tripeptide--D-alanyl-D-alanine ligase: murF.
UDPMurNAc(oyl-L-Ala-D-gamma-Glu-L-Lys-D-Ala-D-Ala) <=> MurAc(oyl-L-Ala-D-gamma-Glu-L-Lys-D-Ala-D-Ala)-diphospho-undecaprenol. UDPMurNAc(oyl-L-Ala-D-gamma-Glu-L-Lys-D-Ala-D-Ala) + di-trans,poly-cis-Undecaprenyl phosphate <=> UMP + MurAc(oyl-L-Ala-D-gamma-Glu-L-Lys-D-Ala-D-Ala)-diphospho-undecaprenol (R05629, EC 2.7.8.13). Catalysed by phospho-N-acetylmuramoyl-pentapeptide-transferase: mraY.
MurAc(oyl-L-Ala-D-gamma-Glu-L-Lys-D-Ala-D-Ala)-diphospho-undecaprenol <=> Undecaprenyl-diphospho-N-acetylmuramoyl-(N-acetylglucosamine)-L-alanyl-gamma-D-glutamyl-L-lysyl-D-alanyl-D-alanine. MurAc(oyl-L-Ala-D-gamma-Glu-L-Lys-D-Ala-D-Ala)-diphospho-undecaprenol + UDP-N-acetyl-alpha-D-glucosamine <=> Undecaprenyl-diphospho-N-acetylmuramoyl-(N-acetylglucosamine)-L-alanyl-gamma-D-glutamyl-L-lysyl-D-alanyl-D-alanine + UDP (R05662, EC 2.4.1.227). Catalysed by UDP-N-acetylglucosamine--N-acetylmuramyl-(pentapeptide) pyrophosphoryl-undecaprenol N-acetylglucosamine transferase: murG.
XTP <=> Xanthosine 5'-phosphate. XTP + H2O <=> Xanthosine 5'-phosphate + Diphosphate (R02720, EC 3.6.1.66). Catalysed by XTP/dITP diphosphohydrolase: NCHU2750_00060.
5-Hydroxyindoleacetaldehyde <=> Serotonin. Serotonin + H2O + Oxygen <=> 5-Hydroxyindoleacetaldehyde + Ammonia + Hydrogen peroxide (R02908, EC 1.4.3.4). Catalysed by monoamine oxidase: NCHU2750_27500.
Pantetheine <=> Pantetheine 4'-phosphate. ATP + Pantetheine <=> ADP + Pantetheine 4'-phosphate (R02971, EC 2.7.1.33). Catalysed by type I pantothenate kinase: panK.
3-Mercaptolactate <=> Mercaptopyruvate. 3-Mercaptolactate + NAD+ <=> Mercaptopyruvate + NADH + H+ (R03104, EC 1.1.1.27). Catalysed by L-lactate dehydrogenase: NCHU2750_33980.
UDP-N-acetylmuramoyl-L-alanine <=> UDP-N-acetylmuramate. ATP + UDP-N-acetylmuramate + L-Alanine <=> ADP + Orthophosphate + UDP-N-acetylmuramoyl-L-alanine (R03193, EC 6.3.2.8). Catalysed by UDP-N-acetylmuramate--alanine ligase: murC (NCHU2750_14850).
O-Acetyl-L-homoserine <=> L-Cystathionine. O-Acetyl-L-homoserine + L-Cysteine <=> L-Cystathionine + Acetate (R03217, EC 2.5.1.48). Catalysed by cystathionine gamma-synthase: metB.
4-Trimethylammoniobutanal <=> 4-Trimethylammoniobutanoate. 4-Trimethylammoniobutanal + NAD+ + H2O <=> 4-Trimethylammoniobutanoate + NADH + H+ (R03283, EC 1.2.1.3). Catalysed by aldehyde dehydrogenase (NAD+): NCHU2750_26360, NCHU2750_41300.
L-Hydroxylysine <=> 5-Phosphooxy-L-lysine. GTP + L-Hydroxylysine <=> GDP + 5-Phosphooxy-L-lysine (R03378, EC 2.7.1.81). Catalysed by hydroxylysine kinase: NCHU2750_32300.
2-Carboxy-2,5-dihydro-5-oxofuran-2-acetate <=> 2-Oxo-2,3-dihydrofuran-5-acetate. 2-Carboxy-2,5-dihydro-5-oxofuran-2-acetate <=> 2-Oxo-2,3-dihydrofuran-5-acetate + CO2 (R03470, EC 4.1.1.44). Catalysed by 4-carboxymuconolactone decarboxylase: pcaC (NCHU2750_32490).
2',3'-Cyclic AMP <=> 3'-AMP. 2',3'-Cyclic AMP + H2O <=> 3'-AMP (R03537, EC 3.1.4.16). Catalysed by 2',3'-cyclic-nucleotide 2'-phosphodiesterase / 3'-nucleotidase: cpdB (NCHU2750_14420); 2',3'-cyclic-nucleotide 2'-phosphodiesterase: NCHU2750_27030.
3'-AMP <=> Adenosine. 3'-AMP + H2O <=> Adenosine + Orthophosphate (R01562, EC 3.1.3.6). Catalysed by 2',3'-cyclic-nucleotide 2'-phosphodiesterase / 3'-nucleotidase: cpdB; 5'/3'-nucleotidase: surE.
2',3'-Cyclic UMP <=> 3'-UMP. 2',3'-Cyclic UMP + H2O <=> 3'-UMP (R03538, EC 3.1.4.16). Catalysed by 2',3'-cyclic-nucleotide 2'-phosphodiesterase / 3'-nucleotidase: cpdB; 2',3'-cyclic-nucleotide 2'-phosphodiesterase: NCHU2750_27030.
3'-UMP <=> Uridine. 3'-UMP + H2O <=> Uridine + Orthophosphate (R01877, EC 3.1.3.6). Catalysed by 2',3'-cyclic-nucleotide 2'-phosphodiesterase / 3'-nucleotidase: cpdB; 5'/3'-nucleotidase: surE.
Carbamate <=> Carbamoyl phosphate. ATP + Carbamate <=> ADP + Carbamoyl phosphate (R01395, EC 6.3.5.5). Catalysed by carbamoyl-phosphate synthase large subunit: carB; carbamoyl-phosphate synthase small subunit: carA.
L-Selenocysteine <=> L-Alanine + Hydrogen selenide. L-Selenocysteine + Reduced acceptor <=> Hydrogen selenide + L-Alanine + Acceptor (R03599, EC 4.4.1.16). Catalysed by cysteine desulfurase / selenocysteine lyase: sufS (NCHU2750_18030).
2-Dehydro-3-deoxy-L-fuconate <=> L-Fuconate. L-Fuconate <=> 2-Dehydro-3-deoxy-L-fuconate + H2O (R03688, EC 4.2.1.68). Catalysed by L-fuconate dehydratase: fucD (NCHU2750_47230).
Aminoacetone <=> Methylglyoxal. Aminoacetone + H2O + Oxygen <=> Methylglyoxal + Ammonia + Hydrogen peroxide (R02529, EC 1.4.3.4). Catalysed by monoamine oxidase: NCHU2750_27500.
Phylloquinone <=> Phylloquinol. Phylloquinone + NADH + H+ <=> Phylloquinol + NAD+ (R03816, EC 1.6.5.2). Catalysed by NAD(P)H dehydrogenase (quinone): NCHU2750_26290; NAD(P)H dehydrogenase (quinone): wrbA, NCHU2750_30000; NAD(P)H dehydrogenase (quinone): qorB.
Glutaminyl-tRNA <=> L-Glutamyl-tRNA(Gln). Glutaminyl-tRNA + L-Glutamate + Orthophosphate + ADP <=> L-Glutamyl-tRNA(Gln) + L-Glutamine + ATP + H2O (R03905, EC 6.3.5.7). Catalysed by aspartyl-tRNA(Asn)/glutamyl-tRNA(Gln) amidotransferase subunit A: gatA (NCHU2750_11980), gatA (NCHU2750_13310), gatA (NCHU2750_26590), gatA (NCHU2750_32310), gatA (NCHU2750_54060); aspartyl-tRNA(Asn)/glutamyl-tRNA(Gln) amidotransferase subunit B: gatB (NCHU2750_13370); aspartyl-tRNA(Asn)/glutamyl-tRNA(Gln) amidotransferase subunit C: gatC (NCHU2750_13300).
2',3'-Cyclic CMP <=> 3'-CMP. 2',3'-Cyclic CMP + H2O <=> 3'-CMP (R03929, EC 3.1.4.16). Catalysed by 2',3'-cyclic-nucleotide 2'-phosphodiesterase / 3'-nucleotidase: cpdB; 2',3'-cyclic-nucleotide 2'-phosphodiesterase: NCHU2750_27030.
3'-CMP <=> Cytidine. 3'-CMP + H2O <=> Cytidine + Orthophosphate (R02370, EC 3.1.3.6). Catalysed by 2',3'-cyclic-nucleotide 2'-phosphodiesterase / 3'-nucleotidase: cpdB; 5'/3'-nucleotidase: surE.
3-Hydroxyisovaleryl-CoA <=> 3-Methylcrotonyl-CoA. 3-Hydroxyisovaleryl-CoA <=> 3-Methylcrotonyl-CoA + H2O (R04137, EC 4.2.1.17). Catalysed by enoyl-CoA hydratase: paaF; 3-hydroxyacyl-CoA dehydrogenase / enoyl-CoA hydratase / 3-hydroxybutyryl-CoA epimerase: fadJ.
(2S,3S)-3-Hydroxy-2-methylbutanoyl-CoA <=> 2-Methylacetoacetyl-CoA. (2S,3S)-3-Hydroxy-2-methylbutanoyl-CoA + NAD+ <=> 2-Methylacetoacetyl-CoA + NADH + H+ (R04203, EC 1.1.1.35). Catalysed by 3-hydroxyacyl-CoA dehydrogenase / enoyl-CoA hydratase / 3-hydroxybutyryl-CoA epimerase: fadJ.
(2S,3S)-3-Hydroxy-2-methylbutanoyl-CoA <=> 2-Methylbut-2-enoyl-CoA. (2S,3S)-3-Hydroxy-2-methylbutanoyl-CoA <=> 2-Methylbut-2-enoyl-CoA + H2O (R04204, EC 4.2.1.17). Catalysed by enoyl-CoA hydratase: paaF; 3-hydroxyacyl-CoA dehydrogenase / enoyl-CoA hydratase / 3-hydroxybutyryl-CoA epimerase: fadJ.
2-Methylbut-2-enoyl-CoA <=> (S)-2-Methylbutanoyl-CoA. (S)-2-Methylbutanoyl-CoA + Acceptor <=> 2-Methylbut-2-enoyl-CoA + Reduced acceptor (R03172, EC 1.3.8.7). Catalysed by acyl-CoA dehydrogenase: NCHU2750_44860.
(1E)-4-Oxobut-1-ene-1,2,4-tricarboxylate <=> (1E,3E)-4-Hydroxybuta-1,3-diene-1,2,4-tricarboxylate (R07839, EC 5.3.2.8). Catalysed by 4-oxalomesaconate tautomerase: NCHU2750_16650.
trans-3-Hydroxy-L-proline <=> 1-Pyrroline-2-carboxylate. trans-3-Hydroxy-L-proline <=> 1-Pyrroline-2-carboxylate + H2O (R04374, EC 4.2.1.77). Catalysed by trans-L-3-hydroxyproline dehydratase: NCHU2750_24020.
O-1-Alk-1-enyl-2-acyl-sn-glycero-3-phosphoethanolamine <=> 2-Acyl-1-(1-alkenyl)-sn-glycero-3-phosphate. O-1-Alk-1-enyl-2-acyl-sn-glycero-3-phosphoethanolamine + H2O <=> 2-Acyl-1-(1-alkenyl)-sn-glycero-3-phosphate + Ethanolamine (R07385, EC 3.1.4.4). Catalysed by phospholipase D1/2: NCHU2750_30620.
4-Carboxy-4-hydroxy-2-oxoadipate <=> (1E)-4-Oxobut-1-ene-1,2,4-tricarboxylate. 4-Carboxy-4-hydroxy-2-oxoadipate <=> (1E)-4-Oxobut-1-ene-1,2,4-tricarboxylate + H2O (R04478, EC 4.2.1.83). Catalysed by 4-oxalomesaconate hydratase: galB (NCHU2750_55110).
Phenylpropanoate <=> cis-3-(Carboxy-ethyl)-3,5-cyclo-hexadiene-1,2-diol. Phenylpropanoate + Oxygen + NADH + H+ <=> cis-3-(Carboxy-ethyl)-3,5-cyclo-hexadiene-1,2-diol + NAD+ (R06782, EC 1.14.12.19). Catalysed by 3-phenylpropionate/trans-cinnamate dioxygenase ferredoxin reductase component: NCHU2750_09000.
5-Hydroxyindoleacetaldehyde <=> 5-Hydroxyindoleacetate. 5-Hydroxyindoleacetaldehyde + NAD+ + H2O <=> 5-Hydroxyindoleacetate + H+ + NADH (R04903, EC 1.2.1.3). Catalysed by aldehyde dehydrogenase (NAD+): NCHU2750_26360, NCHU2750_41300.
5-Hydroxykynurenamine <=> 4,6-Dihydroxyquinoline. 5-Hydroxykynurenamine + H2O + Oxygen <=> 4,6-Dihydroxyquinoline + Ammonia + Hydrogen peroxide + H2O (R04908, EC 1.4.3.4). Catalysed by monoamine oxidase: NCHU2750_27500.
5-Hydroxykynurenamine <=> 5-Hydroxykynurenine. 5-Hydroxykynurenamine + CO2 <=> 5-Hydroxykynurenine (R04909, EC 4.1.1.28). Catalysed by aromatic-L-amino-acid/L-tryptophan decarboxylase: NCHU2750_21000.
L-Selenocysteine <=> L-Selenocystathionine. O-Phosphorylhomoserine + L-Selenocysteine <=> L-Selenocystathionine + Orthophosphate (R04944, EC 2.5.1.48). Catalysed by cystathionine gamma-synthase: metB.
L-Selenocystathionine <=> Selenohomocysteine. L-Selenocystathionine + H2O <=> Selenohomocysteine + Ammonia + Pyruvate (R04941, EC 4.4.1.13). Catalysed by cysteine-S-conjugate beta-lyase: metC.
Selenohomocysteine <=> L-Selenomethionine. Selenohomocysteine + 5-Methyltetrahydropteroyltri-L-glutamate <=> L-Selenomethionine + Tetrahydropteroyltri-L-glutamate (R09365, EC 2.1.1.13). Catalysed by 5-methyltetrahydrofolate--homocysteine methyltransferase: metH.
L-Selenomethionine <=> Selenomethionyl-tRNA(Met). ATP + L-Selenomethionine + tRNA(Met) <=> AMP + Diphosphate + Selenomethionyl-tRNA(Met) (R04773, EC 6.1.1.10). Catalysed by methionyl-tRNA synthetase: metS (NCHU2750_17800).
L-Selenocysteine <=> L-Selenocystathionine. O-Succinyl-L-homoserine + L-Selenocysteine <=> L-Selenocystathionine + Succinate (R04946, EC 2.5.1.48). Catalysed by cystathionine gamma-synthase: metB.
2',3'-Cyclic GMP <=> Guanosine 3'-phosphate. 2',3'-Cyclic GMP + H2O <=> Guanosine 3'-phosphate (R05135, EC 3.1.4.16). Catalysed by 2',3'-cyclic-nucleotide 2'-phosphodiesterase / 3'-nucleotidase: cpdB; 2',3'-cyclic-nucleotide 2'-phosphodiesterase: NCHU2750_27030.
Guanosine 3'-phosphate <=> Guanosine. Guanosine 3'-phosphate + H2O <=> Guanosine + Orthophosphate (R02148, EC 3.1.3.6). Catalysed by 2',3'-cyclic-nucleotide 2'-phosphodiesterase / 3'-nucleotidase: cpdB; 5'/3'-nucleotidase: surE.
trans-3-Chloroacrylic acid <=> trans-3-Chloroallyl aldehyde. trans-3-Chloroallyl aldehyde + H2O <=> trans-3-Chloroacrylic acid + 2 H+ (R05237, EC 1.2.1.3). Catalysed by aldehyde dehydrogenase (NAD+): NCHU2750_26360, NCHU2750_41300.
trans-3-Chloroallyl aldehyde <=> trans-3-Chloro-2-propene-1-ol. trans-3-Chloro-2-propene-1-ol + NAD+ <=> trans-3-Chloroallyl aldehyde + NADH + H+ (R05233, EC 1.1.1.1). Catalysed by S-(hydroxymethyl)glutathione dehydrogenase / alcohol dehydrogenase: frmA; acetaldehyde dehydrogenase / alcohol dehydrogenase: adhE; alcohol dehydrogenase, propanol-preferring: adhP.
trans-3-Chloro-2-propene-1-ol <=> trans-1,3-Dichloropropene. trans-1,3-Dichloropropene + H2O <=> trans-3-Chloro-2-propene-1-ol + Hydrochloric acid (R05367, EC 3.8.1.5). Catalysed by haloalkane dehalogenase: dha (NCHU2750_56020).
cis-3-Chloroacrylic acid <=> cis-3-Chloroallyl aldehyde. cis-3-Chloroallyl aldehyde + H2O <=> cis-3-Chloroacrylic acid + 2 H+ (R05238, EC 1.2.1.3). Catalysed by aldehyde dehydrogenase (NAD+): NCHU2750_26360, NCHU2750_41300.
cis-3-Chloroallyl aldehyde <=> cis-3-Chloro-2-propene-1-ol. cis-3-Chloro-2-propene-1-ol + NAD+ <=> cis-3-Chloroallyl aldehyde + NADH + H+ (R05234, EC 1.1.1.1). Catalysed by S-(hydroxymethyl)glutathione dehydrogenase / alcohol dehydrogenase: frmA; acetaldehyde dehydrogenase / alcohol dehydrogenase: adhE; alcohol dehydrogenase, propanol-preferring: adhP.
cis-3-Chloro-2-propene-1-ol <=> cis-1,3-Dichloropropene. cis-1,3-Dichloropropene + H2O <=> cis-3-Chloro-2-propene-1-ol + Hydrochloric acid (R05368, EC 3.8.1.5). Catalysed by haloalkane dehalogenase: dha.
Chloroacetic acid <=> Chloroacetaldehyde. Chloroacetaldehyde + NAD+ + H2O <=> Chloroacetic acid + NADH + H+ (R05286, EC 1.2.1.3). Catalysed by aldehyde dehydrogenase (NAD+): NCHU2750_26360, NCHU2750_41300.
2-Chloroethanol <=> 1,2-Dichloroethane. 1,2-Dichloroethane + H2O <=> 2-Chloroethanol + Hydrochloric acid (R05284, EC 3.8.1.5). Catalysed by haloalkane dehalogenase: dha.
Chloroacetic acid <=> Glycolate. Chloroacetic acid + H2O <=> Glycolate + Hydrochloric acid (R05287, EC 3.8.1.2, 3.8.1.3). Catalysed by 2-haloacid dehalogenase: hadL (NCHU2750_05440), hadL (NCHU2750_17770), hadL (NCHU2750_41340); haloacetate dehalogenase: dehH (NCHU2750_42780).
cis-2-Chloro-4-carboxymethylenebut-2-en-1,4-olide <=> 2-Chloromaleylacetate. cis-2-Chloro-4-carboxymethylenebut-2-en-1,4-olide + H2O <=> 2-Chloromaleylacetate (R05511, EC 3.1.1.45). Catalysed by carboxymethylenebutenolidase: NCHU2750_03490.
4-Chlorocatechol <=> 5-Chloro-2-hydroxymuconic semialdehyde. 4-Chlorocatechol + Oxygen <=> 5-Chloro-2-hydroxymuconic semialdehyde (R05406, EC 1.13.11.2). Catalysed by catechol 2,3-dioxygenase: NCHU2750_07480.
Biuret <=> Urea-1-carboxylate. Biuret + H2O <=> Urea-1-carboxylate + Ammonia (R05563, EC 3.5.1.84). Catalysed by biuret amidohydrolase: NCHU2750_46050.
Cobalt-precorrin 3 <=> Cobalt-precorrin 4. Cobalt-precorrin 3 + S-Adenosyl-L-methionine <=> Cobalt-precorrin 4 + S-Adenosyl-L-homocysteine (R05809, EC 2.1.1.131). Catalysed by precorrin-3B C17-methyltransferase / cobalt-factor III methyltransferase: cobJ.
L-Allothreonine <=> Glycine. L-Allothreonine <=> Glycine + Acetaldehyde (R06171, EC 4.1.2.48). Catalysed by threonine aldolase: ltaE.
(R,R)-Tartaric acid <=> 2-Hydroxy-3-oxosuccinate. (R,R)-Tartaric acid + NAD+ <=> 2-Hydroxy-3-oxosuccinate + NADH + H+ (R06180, EC 1.1.1.93). Catalysed by tartrate dehydrogenase/decarboxylase / D-malate dehydrogenase: ttuC.
(R)-Lipoate <=> Lipoyl-AMP. ATP + (R)-Lipoate <=> Diphosphate + Lipoyl-AMP (R07770, EC 6.3.1.20). Catalysed by lipoate---protein ligase: lplA.
4-Fluoromuconolactone <=> 2-Maleylacetate. 4-Fluoromuconolactone + H2O <=> 2-Maleylacetate + Hydrofluoric acid (R08121, EC 3.1.1.45). Catalysed by carboxymethylenebutenolidase: NCHU2750_03490.
1D-chiro-Inositol <=> 1-Keto-D-chiro-inositol. 1D-chiro-Inositol + NAD+ <=> 1-Keto-D-chiro-inositol + NADH + H+ (R09951, EC 1.1.1.369). Catalysed by myo-inositol 2-dehydrogenase / D-chiro-inositol 1-dehydrogenase: iolG.
Linamarin <=> Acetone cyanohydrin. Linamarin + H2O <=> Acetone cyanohydrin + beta-D-Glucose (R10040, EC 3.2.1.21). Catalysed by beta-glucosidase: bglX; beta-glucosidase: bglB.
Biotin sulfoxide <=> Biotin. Biotin sulfoxide + NADPH + H+ <=> Biotin + NADP+ + H2O (R10127, EC 1.-.-.-). Catalysed by biotin/methionine sulfoxide reductase: bisC (NCHU2750_12200), bisC (NCHU2750_49710).
2-Dehydro-3-deoxy-L-fuconate <=> 2,4-Diketo-3-deoxy-L-fuconate. 2-Dehydro-3-deoxy-L-fuconate + NAD+ <=> 2,4-Diketo-3-deoxy-L-fuconate + NADH + H+ (R10690, EC 1.1.1.434). Catalysed by 2-dehydro-3-deoxy-L-fuconate 4-dehydrogenase: NCHU2750_47210.
Propane-1,2-diol <=> Hydroxyacetone. Propane-1,2-diol + NAD+ <=> Hydroxyacetone + NADH + H+ (R10717, EC 1.1.1.6). Catalysed by glycerol dehydrogenase: gldA.
(S)-2-Aminobutanoate <=> 2-Oxobutanoate. (S)-2-Aminobutanoate + 2-Oxoglutarate <=> 2-Oxobutanoate + L-Glutamate (R10991, EC 2.6.1.42). Catalysed by branched-chain amino acid aminotransferase: ilvE.
(S)-2-Aminobutanoate <=> gamma-L-Glutamyl-L-2-aminobutyrate. ATP + L-Glutamate + (S)-2-Aminobutanoate <=> ADP + Orthophosphate + gamma-L-Glutamyl-L-2-aminobutyrate (R10993, EC 6.3.2.2). Catalysed by glutamate---cysteine ligase: gshA.
gamma-L-Glutamyl-L-2-aminobutyrate <=> Ophthalmate. ATP + gamma-L-Glutamyl-L-2-aminobutyrate + Glycine <=> ADP + Orthophosphate + Ophthalmate (R10994, EC 6.3.2.3). Catalysed by glutathione synthase: gshB.
(R)-Lipoate <=> Enzyme N6-(lipoyl)lysine. ATP + (R)-Lipoate + [Lipoyl-carrier protein]-L-lysine <=> Protein N6-(lipoyl)lysine + AMP + Diphosphate (R11143, EC 6.3.1.20). Catalysed by lipoate---protein ligase: lplA.
Oxamate <=> Oxalate. Oxamate + H2O <=> Oxalate + Ammonia (R11617, EC 3.5.1.126). Catalysed by oxamate amidohydrolase: ggt (NCHU2750_32510), ggt (NCHU2750_45940).
H. pylori KDO2-lipid IVA <=> Stearoyl-KDO2-lipid IVA. Octadecanoyl-[acyl-carrier protein] + H. pylori KDO2-lipid IVA <=> Stearoyl-KDO2-lipid IVA + Acyl-carrier protein (R12193, EC 2.3.1.-). Catalysed by Kdo2-lipid IVA lauroyltransferase/acyltransferase: lpxL.
Acyl-[acyl-carrier protein] <=> Acyl phosphate. Acyl-[acyl-carrier protein] + Orthophosphate <=> Acyl phosphate + Acyl-carrier protein (R12240, EC 2.3.1.274). Catalysed by phosphate acyltransferase: plsX (NCHU2750_11090).
(R)-Lipoate <=> Lipoylprotein. ATP + (R)-Lipoate + Glycine cleavage system H <=> Lipoylprotein + AMP + Diphosphate (R12433, EC 6.3.1.20). Catalysed by lipoate---protein ligase: lplA.
Dihydrolipoate <=> Dihydrolipoyl-AMP. ATP + Dihydrolipoate <=> Dihydrolipoyl-AMP + Diphosphate (R12434). Catalysed by lipoate---protein ligase: lplA.
Daidzin <=> Daidzein. Daidzin + H2O <=> Daidzein + beta-D-Glucose (R13051, EC 3.2.1.21). Catalysed by beta-glucosidase: bglX; beta-glucosidase: bglB.
D-Cysteate <=> Pyruvate. D-Cysteate + H2O <=> Pyruvate + HSO3- + Ammonia (R13759). Catalysed by L-cysteate sulfo-lyase: NCHU2750_12260.
Acyl-[acyl-carrier protein] + Malonyl-[acyl-carrier protein] <=> 3-Oxoacyl-[acyl-carrier protein] + CO2 + Acyl-carrier protein (R02768, EC 2.3.1.179, 2.3.1.41). Catalysed by 3-oxoacyl-[acyl-carrier-protein] synthase I: fabB; 3-oxoacyl-[acyl-carrier-protein] synthase II: fabF.
1,3,4,6-Tetrachloro-1,4-cyclohexadiene + H2O <=> 2,4,5-Trichloro-2,5-cyclohexadiene-1-ol + Hydrochloric acid (R05369, EC 3.8.1.5). Catalysed by haloalkane dehalogenase: dha.
2,4,5-Trichloro-2,5-cyclohexadiene-1-ol + H2O <=> 2,5-Dichloro-2,5-cyclohexadiene-1,4-diol + Hydrochloric acid (R05370, EC 3.8.1.5). Catalysed by haloalkane dehalogenase: dha.

Other genes on the map
ccoN (NCHU2750_16050): cytochrome c oxidase cbb3-type subunit I [K00404; EC 7.1.1.9]
ccoO (NCHU2750_16060): cytochrome c oxidase cbb3-type subunit II [K00405]
ccoP (NCHU2750_16080): cytochrome c oxidase cbb3-type subunit III [K00406]
ccoQ (NCHU2750_16070): cytochrome c oxidase cbb3-type subunit IV [K00407]
fbcF (NCHU2750_22970): ubiquinol-cytochrome c reductase iron-sulfur subunit [K00411; EC 7.1.1.8]
fbcB (NCHU2750_22960): ubiquinol-cytochrome c reductase cytochrome b subunit [K00412]
fbcC (NCHU2750_22950): ubiquinol-cytochrome c reductase cytochrome c1 subunit [K00413]
NCHU2750_49440: membrane protein [K00424; EC 7.1.1.7]
atpI (NCHU2750_04250): ATP synthase F0F1 subunit A [K02108]
atpF (NCHU2750_04270): ATP synthase F0F1 subunit B [K02109]
atpF (NCHU2750_04280): ATP synthase F0F1 subunit B [K02109]
atpE (NCHU2750_04260): ATP synthase F0F1 subunit C [K02110]
atpA (NCHU2750_34060): ATP synthase F0F1 alpha subunit [K02111; EC 7.1.2.2, 7.2.2.1]
atpD (NCHU2750_34040): ATP synthase F0F1 beta subunit [K02112; EC 7.1.2.2, 7.2.2.1]
atpH (NCHU2750_34070): ATP synthase F0F1 delta subunit [K02113]
atpC (NCHU2750_34030): ATP synthase F0F1 epsilon subunit [K02114]
atpG (NCHU2750_34050): ATP synthase F0F1 gamma subunit [K02115]
ctaG (NCHU2750_05130): cytochrome c oxidase assembly protein [K02258]
coxA (NCHU2750_05100): cytochrome c oxidase subunit I [K02274; EC 7.1.1.9]
coxB (NCHU2750_05090): cytochrome c oxidase subunit II [K02275; EC 7.1.1.9]
coxC (NCHU2750_05140): cytochrome c oxidase subunit III [K02276; EC 7.1.1.9]
cyoC (NCHU2750_39620): cytochrome o ubiquinol oxidase subunit III [K02299]
cyoD (NCHU2750_39610): cytochrome o ubiquinol oxidase subunit IV [K02300]
fucU (NCHU2750_47910): L-fucose mutarotase [K02431; EC 5.1.3.29]
NCHU2750_45000: DMSO-membrane protein [K03533]
ftsI (NCHU2750_14780): cell division protein FtsI (penicillin-binding protein 3) [K03587; EC 3.4.16.4]
ftsI (NCHU2750_36280): cell division protein FtsI (penicillin-binding protein 3) [K03587; EC 3.4.16.4]
mtgA (NCHU2750_35410): peptidoglycan transglycosylase [K03814; EC 2.4.99.28]
ndh (NCHU2750_15720): NADH dehydrogenase [K03885; EC 1.6.5.9]
mrcA (NCHU2750_07850): penicillin-binding protein 1A [K05366; EC 2.4.99.28, 3.4.16.4]
mrcA (NCHU2750_13500): penicillin-binding protein 1A [K05366; EC 2.4.99.28, 3.4.16.4]
mrcA (NCHU2750_39060): penicillin-binding protein 1A [K05366; EC 2.4.99.28, 3.4.16.4]
pbpC (NCHU2750_35660): penicillin binding protein 1C [K05367; EC 2.4.99.28]
dacC (NCHU2750_17830): D-alanyl-D-alanine carboxypeptidase [K07258; EC 3.4.16.4]
NCHU2750_24520: D-alanyl-D-alanine carboxypeptidase [K07258; EC 3.4.16.4]
NCHU2750_38890: cytochrome c [K08738]
NCHU2750_21790: mannose-6-phosphate isomerase [K18479; EC 5.3.1.31]
NCHU2750_12540: hypothetical protein [K19200]
NCHU2750_38080: hypothetical protein [K24843]

Modules complete in this genome
Valine/isoleucine biosynthesis, pyruvate => valine / 2-oxobutanoate => isoleucine (M00019)
Serine biosynthesis, glycerate-3P => serine (M00020)
Cysteine biosynthesis, serine => cysteine (M00021)
Shikimate pathway, phosphoenolpyruvate + erythrose-4P => chorismate (M00022)
Tryptophan biosynthesis, chorismate => tryptophan (M00023)
Tetrahydrofolate biosynthesis, GTP => THF (M00126)
C10-C20 isoprenoid biosynthesis, bacteria (M00364)
Histidine biosynthesis, PRPP => histidine (M00026)
Ornithine biosynthesis, glutamate => ornithine (M00028)
Pyrimidine degradation, uracil => beta-alanine, thymine => 3-aminoisobutanoate (M00046)
De novo purine biosynthesis, PRPP + glutamine => IMP (M00048)
Adenine ribonucleotide biosynthesis, IMP => ADP,ATP (M00049)
Guanine ribonucleotide biosynthesis, IMP => GDP,GTP (M00050)
Pyrimidine ribonucleotide biosynthesis, UMP => UDP/UTP,CDP/CTP (M00052)
Cytochrome c oxidase, cbb3-type (M00156)
Polyamine biosynthesis, arginine => ornithine => putrescine (M00134)
beta-Oxidation, acyl-CoA synthesis (M00086)
Glucuronate degradation, glucuronate => pyruvate + glyceraldehyde-3P (M00061)
C1-unit interconversion, prokaryotes (M00140)
Cytochrome bd ubiquinol oxidase (M00153)
NADH:quinone oxidoreductase, prokaryotes (M00144)
Succinate dehydrogenase, prokaryotes (M00149)
Citrate cycle, first carbon oxidation, oxaloacetate => 2-oxoglutarate (M00010)
Citrate cycle, second carbon oxidation, 2-oxoglutarate => oxaloacetate (M00011)
Glyoxylate cycle (M00012)
Glycolysis, core module involving three-carbon compounds (M00002)
Gluconeogenesis, oxaloacetate => fructose-6P (M00003)
Pentose phosphate pathway (Pentose phosphate cycle) (M00004)
PRPP biosynthesis, ribose-5P => PRPP (M00005)
Pentose phosphate pathway, oxidative phase, glucose-6P => ribulose-5P (M00006)
Glutathione biosynthesis, glutamate => glutathione (M00118)
Pentose phosphate pathway, non-oxidative phase, fructose-6P => ribose-5P (M00007)
Entner-Doudoroff pathway, glucose-6P => glyceraldehyde-3P + pyruvate (M00008)
Citrate cycle (TCA cycle, Krebs cycle) (M00009)
Proline biosynthesis, glutamate => proline (M00015)
Lysine biosynthesis, succinyl-DAP pathway, aspartate => lysine (M00016)
Methionine biosynthesis, aspartate => homoserine => methionine (M00017)
Threonine biosynthesis, aspartate => homoserine => threonine (M00018)
Coenzyme A biosynthesis, pantothenate => CoA (M00120)
C5 isoprenoid biosynthesis, non-mevalonate pathway (M00096)
Propanoyl-CoA metabolism, propanoyl-CoA => succinyl-CoA (M00741)
Cytochrome bc1 complex respiratory unit (M00151)
Cytochrome c oxidase, prokaryotes (M00155)
UDP-Glc biosynthesis, Glc => UDP-Glc (M00549)
Betaine biosynthesis, choline => betaine (M00555)
Glycine cleavage system (M00621)
Cytochrome o ubiquinol oxidase (M00417)
Trehalose biosynthesis, D-glucose-1P => trehalose (M00565)
Isoleucine biosynthesis, threonine => 2-oxobutanoate => isoleucine (M00570)
F-type ATPase, prokaryotes and chloroplasts (M00157)
Leucine biosynthesis, 2-oxoisovalerate => 2-oxoisocaproate (M00432)
Fatty acid biosynthesis, initiation (M00082)
Fatty acid biosynthesis, elongation (M00083)
Pyruvate oxidation, pyruvate => acetyl-CoA (M00307)
Phosphatidylcholine (PC) biosynthesis, PE => PC (M00091)
Phosphatidylethanolamine (PE) biosynthesis, PA => PS => PE (M00093)
CAM (Crassulacean acid metabolism), light (M00169)
Heme biosynthesis, animals and fungi, glycine => heme (M00868)
Arginine biosynthesis, ornithine => arginine (M00844)
Glycogen degradation, glycogen => glucose-6P (M00855)
Glycogen biosynthesis, glucose-1P => glycogen/starch (M00854)
Lipoic acid biosynthesis, plants and bacteria, octanoyl-ACP => dihydrolipoyl-E2/H (M00881)
Molybdenum cofactor biosynthesis, GTP => molybdenum cofactor (M00880)
Proline degradation, proline => glutamate (M00970)
Guanine ribonucleotide degradation, GMP => Urate (M00959)
UDP-GlcNAc biosynthesis, prokaryotes, Fru-6P => UDP-GlcNAc (M00909)
Adenine ribonucleotide degradation, AMP => Urate (M00958)
Thiamine salvage pathway, HMP/HET => TMP (M00899)
UDP-MurNAc biosynthesis, Fru-6P => UDP-MurNAc (M00995)
GDP-L-Fuc biosynthesis, GDP-Man => GDP-L-Fuc (M01016)
PreQ1 biosynthesis, GTP => 7-Aminomethyl-7-deazaguanine (M00988)
UDP-GlcA/GalA biosynthesis, UDP-Glc => UDP-GlcA => UDP-GalA (M00999)
UDP-Galf biosynthesis, UDP-Glc => UDP-Galf (M01004)

Related pathways
Glycolysis / Gluconeogenesis; Citrate cycle (TCA cycle); Pentose phosphate pathway; Pentose and glucuronate interconversions; Fructose and mannose metabolism; Galactose metabolism; Ascorbate and aldarate metabolism; Fatty acid biosynthesis; Fatty acid degradation; Ubiquinone and other terpenoid-quinone biosynthesis; Oxidative phosphorylation; Arginine biosynthesis; Purine metabolism; Pyrimidine metabolism; Alanine, aspartate and glutamate metabolism; Glycine, serine and threonine metabolism; Monobactam biosynthesis; Cysteine and methionine metabolism; Valine, leucine and isoleucine degradation; Valine, leucine and isoleucine biosynthesis; Lysine biosynthesis; Lysine degradation; Arginine and proline metabolism; Carbapenem biosynthesis; Histidine metabolism; Tyrosine metabolism; Phenylalanine metabolism; Chlorocyclohexane and chlorobenzene degradation; Benzoate degradation; Fluorobenzoate degradation; Tryptophan metabolism; Phenylalanine, tyrosine and tryptophan biosynthesis; Novobiocin biosynthesis; beta-Alanine metabolism; Taurine and hypotaurine metabolism; Phosphonate and phosphinate metabolism; Selenocompound metabolism; Cyanoamino acid metabolism; D-Amino acid metabolism; Glutathione metabolism; Starch and sucrose metabolism; Amino sugar and nucleotide sugar metabolism; Streptomycin biosynthesis; Polyketide sugar unit biosynthesis; Lipopolysaccharide biosynthesis; O-Antigen nucleotide sugar biosynthesis; Exopolysaccharide biosynthesis; Peptidoglycan biosynthesis; Teichoic acid biosynthesis; Glycerolipid metabolism; Inositol phosphate metabolism; Glycerophospholipid metabolism; Pyruvate metabolism; Dioxin degradation; Xylene degradation; Toluene degradation; Chloroalkane and chloroalkene degradation; Naphthalene degradation; Aminobenzoate degradation; Glyoxylate and dicarboxylate metabolism; Nitrotoluene degradation; Propanoate metabolism; Styrene degradation; Butanoate metabolism; C5-Branched dibasic acid metabolism; One carbon pool by folate; Methane metabolism; Thiamine metabolism; Riboflavin metabolism; Vitamin B6 metabolism; Nicotinate and nicotinamide metabolism; Pantothenate and CoA biosynthesis; Biotin metabolism; Lipoic acid metabolism; Folate biosynthesis; Atrazine degradation; Porphyrin metabolism; Terpenoid backbone biosynthesis; Carotenoid biosynthesis; Pinene, camphor and geraniol degradation; Nitrogen metabolism; Sulfur metabolism; Caprolactam degradation; Degradation of flavonoids; Biosynthesis of various plant secondary metabolites; Biosynthesis of unsaturated fatty acids
